253.52 (emmamglass/ProbioticsAndWomensHealth): Sphingolipid metabolism
Organism: Chryseobacterium indologenes
4 reactions and 8 genes.
The model file names no subsystems; reactions are grouped by the subsystem or pathway that their identifiers have in BiGG, VMH, KEGG or MetaCyc, so a group may be only a fragment of its pathway.
Gene identifiers with a prefix, such as tep:TepRe1_0750, appear to be sequence matches in KEGG and can belong to other species.

1. R06099, EC 3.2.1.23
   LacCer + H2O <=> alpha-D-Galactose + Glucocerebroside  (cytosol)
   Genes: tep:TepRe1_0750 or alus:STSP2_02529 or lrs:PX52LOC_03356 or paef:R50345_09845

2. D-Glucosyl-N-acylsphingosine glucohydrolase, EC 3.2.1.45
   H2O + Glucocerebroside <=> Ceramide + ALPHA-D-GLUCOSE  (cytosol)
   Genes: cio:CEQ15_04980 or cio:CEQ15_04970

3. N-Acylsphingosine amidohydrolase, EC 3.5.1.23
   Ceramide + H2O <=> Sphingoid + Fatty acid  (cytosol)
   Genes: chk:D4L85_32730

4. Sphingomyelin cholinephosphohydrolase, EC 3.1.4.12
   Sphingomyelin + H2O <=> Phosphocholine + H+ + Ceramide  (cytosol)
   Genes: lst:LSS_20845